# Cardiolipin Biosynthesis CL(11:0/a-21:0/22:0/25:0) (SMP0186593)

Organism: Homo sapiens
Category: Metabolite Pathway / Metabolic

## Summary
Cardiolipin (CL) is an important component of the inner mitochondrial membrane where it constitutes about 20% of the total lipid composition. It is essential for the optimal function of numerous enzymes that are involved in mitochondrial energy metabolism (Wikipedia). Cardiolipin biosynthesis occurs mainly in the mitochondria, but there also exists an alternative synthesis route for CDP-diacylglycerol that takes place in the endoplasmic reticulum. This second route may supplement this pathway. All membrane-localized enzymes are coloured dark green in the image. First, dihydroxyacetone phosphate (or glycerone phosphate) from glycolysis is used by the cytosolic enzyme glycerol-3-phosphate dehydrogenase [NAD(+)] to synthesize sn-glycerol 3-phosphate. Second, the mitochondrial outer membrane enzyme glycerol-3-phosphate acyltransferase esterifies an acyl-group to the sn-1 position of sn-glycerol 3-phosphate to form 1-acyl-sn-glycerol 3-phosphate (lysophosphatidic acid or LPA). Third, the enzyme 1-acyl-sn-glycerol-3-phosphate acyltransferase converts LPA into phosphatidic acid (PA or 1,2-diacyl-sn-glycerol 3-phosphate) by esterifying an acyl-group to the sn-2 position of the glycerol backbone. PA is then transferred to the inner mitochondrial membrane to continue cardiolipin synthesis. Fourth, magnesium-dependent phosphatidate cytidylyltransferase catalyzes the conversion of PA into CDP-diacylglycerol. Fifth, CDP-diacylglycerol--glycerol-3-phosphate 3-phosphatidyltransferase synthesizes phosphatidylglycerophosphate (PGP). Sixth, phosphatidylglycerophosphatase and protein-tyrosine phosphatase dephosphorylates PGP to form phosphatidylglycerol (PG). Last, cardiolipin synthase catalyzes the synthesis of cardiolipin by transferring a phosphatidyl group from a second CDP-diacylglycerol to PG. It requires a divalent metal cation cofactor.

## Reactions among these elements
1. Dihydroxyacetone phosphate + NADH => Glycerol 3-phosphate + NAD; enzyme: Glycerol-3-phosphate dehydrogenase [NAD(+)], cytoplasmic (GPD1)

## Proteins
Glycerol-3-phosphate dehydrogenase [NAD(+)], cytoplasmic (GPD1, P21695); 1-Acyl-sn-glycerol-3-phosphate acyltransferase epsilon (AGPAT5, Q9NUQ2); Phosphatidate cytidylyltransferase 2 (CDS2, O95674); CDP-diacylglycerol--glycerol-3-phosphate 3-phosphatidyltransferase, mitochondrial (PGS1, Q32NB8); Phosphatidylglycerophosphatase and protein-tyrosine phosphatase 1 (PTPMT1, Q8WUK0); Cardiolipin synthase (CRLS1, Q9UJA2); Glycerol-3-phosphate acyltransferase

## Genes in the diagram
GPAM

## Metabolites
Anteisoheneicosanoyl-CoA; CDP-DG(22:0/25:0); Coenzyme A; Cytidine monophosphate; Cytidine triphosphate; Dihydroxyacetone phosphate; Glycerol 3-phosphate; Hydrogen Ion; NAD; NADH; PG(16:0/16:0); Phosphate; Pyrophosphate; Undecanoyl-CoA; Water

## References
PMID 16678169, PMID 21173190, PMID 22409430, PMID 18238778, PMID 16460752, PMID 24549054, PMID 7772607, PMID 14702039, PMID 17974005